Cardiolipin Biosynthesis CL(8:0/14:0/a-15:0/19:0) (SMP0309051)

Organism: Mus musculus
Category: Metabolite Pathway / Metabolic

Description
Cardiolipin (CL) is an important component of the inner mitochondrial membrane where it constitutes about 20% of the total lipid composition. It is essential for the optimal function of numerous enzymes that are involved in mitochondrial energy metabolism (Wikipedia). Cardiolipin biosynthesis occurs mainly in the mitochondria, but there also exists an alternative synthesis route for CDP-diacylglycerol that takes place in the endoplasmic reticulum. This second route may supplement this pathway. All membrane-localized enzymes are coloured dark green in the image. First, dihydroxyacetone phosphate (or glycerone phosphate) from glycolysis is used by the cytosolic enzyme glycerol-3-phosphate dehydrogenase [NAD(+)] to synthesize sn-glycerol 3-phosphate. Second, the mitochondrial outer membrane enzyme glycerol-3-phosphate acyltransferase esterifies an acyl-group to the sn-1 position of sn-glycerol 3-phosphate to form 1-acyl-sn-glycerol 3-phosphate (lysophosphatidic acid or LPA). Third, the enzyme 1-acyl-sn-glycerol-3-phosphate acyltransferase converts LPA into phosphatidic acid (PA or 1,2-diacyl-sn-glycerol 3-phosphate) by esterifying an acyl-group to the sn-2 position of the glycerol backbone. PA is then transferred to the inner mitochondrial membrane to continue cardiolipin synthesis. Fourth, magnesium-dependent phosphatidate cytidylyltransferase catalyzes the conversion of PA into CDP-diacylglycerol. Fifth, CDP-diacylglycerol--glycerol-3-phosphate 3-phosphatidyltransferase synthesizes phosphatidylglycerophosphate (PGP). Sixth, phosphatidylglycerophosphatase and protein-tyrosine phosphatase dephosphorylates PGP to form phosphatidylglycerol (PG). Last, cardiolipin synthase catalyzes the synthesis of cardiolipin by transferring a phosphatidyl group from a second CDP-diacylglycerol to PG. It requires a divalent metal cation cofactor.

Reactions among these elements
1. Dihydroxyacetone phosphate + NADH => Glycerol 3-phosphate + NAD; catalyst: Glycerol-3-phosphate dehydrogenase [NAD(+)], cytoplasmic (Gpd1)
2. Octanoyl-CoA + Glycerol 3-phosphate => Coenzyme A + LysoPA(8:0/0:0); catalyst: Glycerol-3-phosphate acyltransferase (Gpam)
3. LysoPA(8:0/0:0) + Tetradecanoyl-CoA  => Coenzyme A + PA(8:0/14:0); catalyst: 1-Acyl-sn-glycerol-3-phosphate acyltransferase epsilon

Proteins
Glycerol-3-phosphate dehydrogenase [NAD(+)], cytoplasmic (Gpd1, P13707); Glycerol-3-phosphate dehydrogenase [NAD(+)], cytoplasmic (Gpd1, Q5DTS5); 1-Acyl-sn-glycerol-3-phosphate acyltransferase epsilon (Agpat5, Q9D1E8); 1-acyl-sn-glycerol-3-phosphate acyltransferase epsilon (Agpat5, Q8CGN6); Phosphatidate cytidylyltransferase 2 (Cds2, Q99L43); Phosphatidate cytidylyltransferase 2 (Cds2, Q6NSU1); CDP-diacylglycerol--glycerol-3-phosphate 3-phosphatidyltransferase, mitochondrial (Pgs1, Q8BHF7); CDP-diacylglycerol--glycerol-3-phosphate 3-phosphatidyltransferase, mitochondrial (Pgs1, Q8R4R7); Phosphatidylglycerophosphatase and protein-tyrosine phosphatase 1 (Ptpmt1, Q66GT5); Phosphatidylglycerophosphatase and protein-tyrosine phosphatase 1 (Ptpmt1, Q9D622); Glycerol-3-phosphate acyltransferase; Cardiolipin synthase

Genes in the diagram
Gpam, Crls1

Metabolites
Coenzyme A; Cytidine monophosphate; Cytidine triphosphate; Dihydroxyacetone phosphate; Glycerol 3-phosphate; Hydrogen Ion; LysoPA(8:0/0:0); NAD; NADH; Octanoyl-CoA; PA(8:0/14:0); PG(16:0/16:0); Phosphate; Pyrophosphate; Tetradecanoyl-CoA ; Water

References
PMID 3027100, PMID 3755721, PMID 3015943, PMID 1721057, PMID 16682971, PMID 16141072